One subsystem of Latilactobacillus_curvatus_ELA214117_testmultiplegenomes (TheMEMOLab/SalmonMicrobialGenomeAtlas_SMGA), a genome-scale metabolic model of Latilactobacillus curvatus: 15 reactions.

1. Hydroxybenzoate octaprenyltransferase, EC 2.5.1.39
   4-hydroxybenzoate + all-trans-Octaprenyl diphosphate -> 3-Octaprenyl-4-hydroxybenzoate + Diphosphate  (cytosol)

2. Octaprenyl-hydroxybenzoate decarboxylase, EC 4.1.1.98
   3-Octaprenyl-4-hydroxybenzoate + proton -> 2-Octaprenylphenol + Carbon dioxide  (cytosol)

3. 2-Octaprenylphenol hydroxylase (anaerobic)
   2-Octaprenylphenol + 2 ATP + 3 Water + Nicotinamide adenine dinucleotide -> 2-Octaprenyl-6-hydroxyphenol + 2 ADP + 3 proton + Nicotinamide adenine dinucleotide - reduced + 2 hydrogenphosphate  (cytosol)

4. 2-octaprenyl-6-hydroxyphenol methylase, EC 2.1.1.222
   2-Octaprenyl-6-hydroxyphenol + S-Adenosyl-L-methionine -> 2-Octaprenyl-6-methoxyphenol + S-Adenosyl-L-homocysteine + proton  (cytosol)

5. 2-octaprenyl-6-methoxyphenol hydroxylase (anaerobic)
   2-Octaprenyl-6-methoxyphenol + 2 ATP + 3 Water + Nicotinamide adenine dinucleotide -> 2-Octaprenyl-6-methoxy-1,4-benzoquinol + 2 ADP + 3 proton + Nicotinamide adenine dinucleotide - reduced + 2 hydrogenphosphate  (cytosol)

6. 2-Octaprenyl-6-methoxy-benzoquinol methylase, EC 2.1.1.201
   2-Octaprenyl-6-methoxy-1,4-benzoquinol + S-Adenosyl-L-methionine -> 2-Octaprenyl-3-methyl-6-methoxy- 1,4-benzoquinol + S-Adenosyl-L-homocysteine + proton  (cytosol)

7. 2-Octaprenyl-3-methyl-6-methoxy-1,4-benzoquinol hydroxylase (anaerobic)
   2-Octaprenyl-3-methyl-6-methoxy- 1,4-benzoquinol + 2 ATP + 3 Water + Nicotinamide adenine dinucleotide -> 2-Octaprenyl-3-methyl-5-hydroxy-6-methoxy-1,4-benzoquinol + 2 ADP + 3 proton + Nicotinamide adenine dinucleotide - reduced + 2 hydrogenphosphate  (cytosol)

8. 3-Dimethylubiquinonol 3-methyltransferase, EC 2.1.1.64
   2-Octaprenyl-3-methyl-5-hydroxy-6-methoxy-1,4-benzoquinol + S-Adenosyl-L-methionine -> S-Adenosyl-L-homocysteine + proton + Ubiquinol-8  (cytosol)

9. isochorismate synthase, EC 5.4.4.2
   chorismate <-> Isochorismate  (cytosol)

10. 2 succinyl 6 hydroxy 2 4 cyclohexadiene 1 carboxylate synthase
   2-Oxoglutarate + proton + Isochorismate <-> 2-Succinyl-6-hydroxy-2,4-cyclohexadiene-1-carboxylate + Carbon dioxide + Pyruvate  (cytosol)

11. O-succinylbenzoate-CoA synthase, EC 4.2.1.113
   2-Succinyl-6-hydroxy-2,4-cyclohexadiene-1-carboxylate -> Water + o-Succinylbenzoate  (cytosol)

12. o-succinylbenzoate-CoA ligase, EC 6.2.1.26
   ATP + Coenzyme A + o-Succinylbenzoate -> AMP + Diphosphate + O-Succinylbenzoyl-CoA  (cytosol)

13. naphthoate synthase, EC 4.1.3.36
   O-Succinylbenzoyl-CoA -> Coenzyme A + 1,4-Dihydroxy-2-naphthoate  (cytosol)

14. 1,4-dihydroxy-2-naphthoate octaprenyltransferase, EC 2.5.1.74
   1,4-Dihydroxy-2-naphthoate + proton + all-trans-Octaprenyl diphosphate -> 2-Demethylmenaquinol 8 + Carbon dioxide + Diphosphate  (cytosol)

15. S-adenosylmethione:2-demthylmenaquinole methyltransferase (menaquinone 8), EC 2.1.1.163
   2-Demethylmenaquinol 8 + S-Adenosyl-L-methionine -> S-Adenosyl-L-homocysteine + proton + Menaquinol 8  (cytosol)

Subsystem: Ubiquinone and other terpenoid-quinone biosynthesis